Purine catabolism in Bacteroides sp 4 3 47FAA
Subsystem of AGORA2 Bacteroides sp 4 3 47FAA, a genome-scale metabolic model of Bacteroides sp 4 3 47FAA, version 2.01. It holds 9 reactions and 8 genes.

- 5-amino-1-(5-phospho-D-ribosyl)imidazole-4-carboxylate + H+ → 5-amino-1-(5-phospho-D-ribosyl)imidazole + CO2 in the cytosol. 5aizc decarboxylase (EC 4.1.1.21), encoded by 457394.3.peg.20.
- H2O + IMP → Inosine + phosphate in the cytosol. 5-Nucleotidase (IMP) (EC 3.1.3.5, 3.1.3.99), encoded by (457394.3.peg.1546 and 457394.3.peg.1547) or 457394.3.peg.3049.
- Inosine + phosphate ⇌ Hypoxanthine + alpha-D-Ribose 1-phosphate in the cytosol. Purine-Nucleoside Phosphorylase (Inosine) (EC 2.4.2.1, 2.4.2.15), encoded by 457394.3.peg.2193 or 457394.3.peg.2846.
- Deoxyinosine + phosphate ⇌ 2-Deoxy-D-ribose 1-phosphate + Hypoxanthine in the cytosol. Purine-Nucleoside Phosphorylase (Deoxyinosine) (EC 2.4.2.1, 2.4.2.4), encoded by 457394.3.peg.2193 or 457394.3.peg.2846.
- 2-deoxyadenosine + phosphate ⇌ 2-Deoxy-D-ribose 1-phosphate + Adenine in the cytosol. Purine-Nucleoside Phosphorylase (Deoxyadenosine) (EC 2.4.2.1), encoded by 457394.3.peg.2193 or 457394.3.peg.2846.
- Deoxyguanosine + phosphate ⇌ 2-Deoxy-D-ribose 1-phosphate + Guanine in the cytosol. Purine-Nucleoside Phosphorylase (Deoxyguanosine) (EC 2.4.2.1, 2.4.2.4), encoded by 457394.3.peg.2193 or 457394.3.peg.2846.
- Guanine + H2O + H+ → Ammonium + Xanthine in the cytosol. Guanine Deaminase (EC 3.5.4.3), encoded by 457394.3.peg.2107.
- 5-Phospho-alpha-D-ribose 1-diphosphate + Xanthine → Diphosphate + Xanthosine 5-phosphate in the cytosol. xanthine phosphoribosyltransferase (EC 2.4.2.22, 2.4.2.8), encoded by 457394.3.2516.peg.
- Guanosine + phosphate ⇌ Guanine + alpha-D-Ribose 1-phosphate in the cytosol. Purine-Nucleoside Phosphorylase (Guanosine) (EC 2.4.2.1, 2.4.2.15), encoded by 457394.3.peg.2193 or 457394.3.peg.2846.